Cardiolipin Biosynthesis CL(16:0/18:4(6Z,9Z,12Z,15Z)/22:5(7Z,10Z,13Z,16Z,19Z)/20:2(11Z,14Z)) (SMP0243823)

Organism: Homo sapiens
Category: Metabolite Pathway / Metabolic

Description:
Cardiolipin (CL) is an important component of the inner mitochondrial membrane where it constitutes about 20% of the total lipid composition. It is essential for the optimal function of numerous enzymes that are involved in mitochondrial energy metabolism (Wikipedia). Cardiolipin biosynthesis occurs mainly in the mitochondria, but there also exists an alternative synthesis route for CDP-diacylglycerol that takes place in the endoplasmic reticulum. This second route may supplement this pathway. All membrane-localized enzymes are coloured dark green in the image. First, dihydroxyacetone phosphate (or glycerone phosphate) from glycolysis is used by the cytosolic enzyme glycerol-3-phosphate dehydrogenase [NAD(+)] to synthesize sn-glycerol 3-phosphate. Second, the mitochondrial outer membrane enzyme glycerol-3-phosphate acyltransferase esterifies an acyl-group to the sn-1 position of sn-glycerol 3-phosphate to form 1-acyl-sn-glycerol 3-phosphate (lysophosphatidic acid or LPA). Third, the enzyme 1-acyl-sn-glycerol-3-phosphate acyltransferase converts LPA into phosphatidic acid (PA or 1,2-diacyl-sn-glycerol 3-phosphate) by esterifying an acyl-group to the sn-2 position of the glycerol backbone. PA is then transferred to the inner mitochondrial membrane to continue cardiolipin synthesis. Fourth, magnesium-dependent phosphatidate cytidylyltransferase catalyzes the conversion of PA into CDP-diacylglycerol. Fifth, CDP-diacylglycerol--glycerol-3-phosphate 3-phosphatidyltransferase synthesizes phosphatidylglycerophosphate (PGP). Sixth, phosphatidylglycerophosphatase and protein-tyrosine phosphatase dephosphorylates PGP to form phosphatidylglycerol (PG). Last, cardiolipin synthase catalyzes the synthesis of cardiolipin by transferring a phosphatidyl group from a second CDP-diacylglycerol to PG. It requires a divalent metal cation cofactor.

Proteins:
Glycerol-3-phosphate dehydrogenase [NAD(+)], cytoplasmic (GPD1, P21695); 1-Acyl-sn-glycerol-3-phosphate acyltransferase epsilon (AGPAT5, Q9NUQ2); Phosphatidate cytidylyltransferase 2 (CDS2, O95674); CDP-diacylglycerol--glycerol-3-phosphate 3-phosphatidyltransferase, mitochondrial (PGS1, Q32NB8); Phosphatidylglycerophosphatase and protein-tyrosine phosphatase 1 (PTPMT1, Q8WUK0); Cardiolipin synthase (CRLS1, Q9UJA2); Glycerol-3-phosphate acyltransferase

Genes in the diagram:
GPAM

Metabolites:
Coenzyme A; Cytidine monophosphate; Cytidine triphosphate; Dihydroxyacetone phosphate; Glycerol 3-phosphate; Hydrogen Ion; LysoPA(16:0/0:0); NAD; NADH; PA(16:0/18:4(6Z,9Z,12Z,15Z)); PG(16:0/16:0); Phosphate; Pyrophosphate; Stearidonoyl-CoA; Water

Reactions among these elements:
1. Dihydroxyacetone phosphate + NADH => Glycerol 3-phosphate + NAD; catalysed by Glycerol-3-phosphate dehydrogenase [NAD(+)], cytoplasmic (GPD1)
2. LysoPA(16:0/0:0) + Stearidonoyl-CoA => Coenzyme A + PA(16:0/18:4(6Z,9Z,12Z,15Z)); catalysed by 1-Acyl-sn-glycerol-3-phosphate acyltransferase epsilon

References:
PMID 16678169, PMID 21173190, PMID 22409430, PMID 18238778, PMID 16460752, PMID 24549054, PMID 7772607, PMID 14702039, PMID 17974005